Lactobacillus salivarius strain BCRC 14759 (Tjmoutinho/Lactobacillus): Streptomycin biosynthesis
Organism: Ligilactobacillus salivarius
7 reactions and 9 genes.
The model file names no subsystems; reactions are grouped by the subsystem or pathway that their identifiers have in BiGG, VMH, KEGG or MetaCyc, so a group may be only a fragment of its pathway.

1. dTTP:alpha-D-glucose-1-phosphate thymidylyltransferase (rxn01675_c), EC 2.7.7.24
   Glucose-1-phosphate + TTP <-> PPi + dTDPglucose  (cytosol)
   Genes: 1624__SBML_DOTqSBML_DOT__peg_._524

2. dTDPglucose 4,6-hydro-lyase (rxn01997_c), EC 4.2.1.46
   dTDPglucose -> H2O + dTDP-4-oxo-6-deoxy-D-glucose  (cytosol)
   Genes: 1624__SBML_DOTqSBML_DOT__peg_._522

3. dTDP-4-dehydro-6-deoxy-D-glucose 3,5-epimerase (rxn02000_c), EC 5.1.3.13
   dTDP-4-oxo-6-deoxy-D-glucose <-> dTDP-4-oxo-L-rhamnose  (cytosol)
   Genes: 1624__SBML_DOTqSBML_DOT__peg_._523

4. dTDP-6-deoxy-L-mannose:NADP+ 4-oxidoreductase (rxn02003_c), EC 1.1.1.133
   NADP + dTDP-rhamnose <-> NADPH + H+ + dTDP-4-oxo-L-rhamnose  (cytosol)
   Genes: (1624__SBML_DOTqSBML_DOT__peg_._517 or 1624__SBML_DOTqSBML_DOT__peg_._521) or (1624__SBML_DOTqSBML_DOT__peg_._517 or 1624__SBML_DOTqSBML_DOT__peg_._521)

5. 1D-myo-Inositol 3-phosphate phosphohydrolase (rxn00883_c), EC 3.1.3.25
   H2O + Inositol 3-phosphate -> Phosphate + L-Inositol  (cytosol)
   Genes: 1624__SBML_DOTqSBML_DOT__peg_._1280

6. ATP:streptomycin 6-phosphotransferase (rxn01593_c), EC 2.7.1.72
   ATP + Streptomycin <-> ADP + Streptomycin 6-phosphate  (cytosol)
   Genes: 1624__SBML_DOTqSBML_DOT__peg_._1145 or 1624__SBML_DOTqSBML_DOT__peg_._598

7. ATP:D-glucose 6-phosphotransferase (rxn00216_c), EC 2.7.1.1, 2.7.1.2
   ATP + D-Glucose <-> ADP + H+ + D-glucose-6-phosphate  (cytosol)
   Genes: 1624__SBML_DOTqSBML_DOT__peg_._1179